# D-Amino acid metabolism - Buchnera aphidicola BCc
KEGG pathway bcc00470
Organism: Buchnera aphidicola BCc (Prokaryotes > Bacteria > Enterobacteria > Buchnera)
The steps and any description are KEGG's general ones. This genome's genes are matched to them by orthology.
Class: Metabolism > Metabolism of other amino acids

Reactions:
  LL-2,6-Diaminoheptanedioate <=> meso-2,6-Diaminoheptanedioate (R02735, EC 5.1.1.7). Catalysed by diaminopimelate epimerase: dapF (BCc_380).
  meso-2,6-Diaminoheptanedioate => L-Lysine. meso-2,6-Diaminoheptanedioate <=> L-Lysine + CO2 (R00451, EC 4.1.1.20). Catalysed by diaminopimelate decarboxylase: lysA (BCc_271).
